# Metabolic pathways - Cricetulus griseus (Chinese hamster) (part 10 of 15)
KEGG pathway cge01100
Organism: Cricetulus griseus (Chinese hamster) (Eukaryotes > Animals > Mammals > Rodents)
Derived from the reference map by orthology, which does not show that the pathway is active here.

Further reactions
- UMP <=> Uridine. dUTP + Uridine <=> dUDP + UMP (R02332). Catalysed by uridine kinase: Uck1, Uck2, Uckl1.
- Riboflavin <=> FMN. FMN + H2O <=> Riboflavin + Orthophosphate (R00548, EC 3.1.3.2). Catalysed by tartrate-resistant acid phosphatase type 5: Acp5 (100768228); low molecular weight phosphotyrosine protein phosphatase: 100766206, Acp1; lysosomal acid phosphatase: Acp2 (100756404).
- FAD <=> FMN. FAD + H2O <=> AMP + FMN (R00160, EC 3.6.1.9). Catalysed by ectonucleotide pyrophosphatase/phosphodiesterase family member 1/3: Enpp1, Enpp3.
- Thiamin diphosphate <=> Thiamin monophosphate. Thiamin diphosphate + H2O <=> Thiamin monophosphate + Orthophosphate (R00615, EC 3.6.1.15). Catalysed by nucleoside-triphosphatase: Ntpcr.
- Thiamin diphosphate <=> Thiamin triphosphate. Thiamin triphosphate + H2O <=> Thiamin diphosphate + Orthophosphate (R00618, EC 3.6.1.28). Catalysed by thiamine-triphosphatase: Thtpa (100764351).
- Thiamin diphosphate <=> Thiamin triphosphate. Thiamin diphosphate + ADP <=> Thiamin triphosphate + AMP (R11319, EC 2.7.4.3). Catalysed by adenylate kinase: Ak4, Ak2, Ak1, Ak7, Ak5, Ak8, 100774512, 100774576.
- 1-Phosphatidyl-D-myo-inositol <=> Inositol 1-phosphate. 1-Phosphatidyl-D-myo-inositol + H2O <=> Inositol 1-phosphate + 1,2-Diacyl-sn-glycerol (R03332, EC 3.1.4.11). Catalysed by phosphatidylinositol phospholipase C, gamma-1: Plcg1; phosphatidylinositol phospholipase C, delta: Plcd1, Plcd4, Plcd3; phosphatidylinositol phospholipase C, beta: Plcb1, Plcb3, Plcb2, Plcb4; phosphatidylinositol phospholipase C, gamma-2: Plcg2; phosphatidylinositol phospholipase C, epsilon: Plce1; phosphatidylinositol phospholipase C, zeta: Plcz1; phosphatidylinositol phospholipase C, eta: Plch1, Plch2.
- Inositol 1-phosphate <=> myo-Inositol. Inositol 1-phosphate + H2O <=> myo-Inositol + Orthophosphate (R01185, EC 3.1.3.25). Catalysed by myo-inositol-1(or 4)-monophosphatase: Impa1, Impa2.
- myo-Inositol + CDP-diacylglycerol <=> 1-Phosphatidyl-D-myo-inositol. CDP-diacylglycerol + myo-Inositol <=> CMP + 1-Phosphatidyl-D-myo-inositol (R01802, EC 2.7.8.11). Catalysed by CDP-diacylglycerol--inositol 3-phosphatidyltransferase: Cdipt (100750801).
- 1-Phosphatidyl-D-myo-inositol <=> 1-Phosphatidyl-1D-myo-inositol 3-phosphate. ATP + 1-Phosphatidyl-D-myo-inositol <=> ADP + 1-Phosphatidyl-1D-myo-inositol 3-phosphate (R03362, EC 2.7.1.137, 2.7.1.154). Catalysed by phosphatidylinositol 3-kinase: Pik3c3 (100765741); phosphatidylinositol-4-phosphate 3-kinase: Pik3c2g (100754324), Pik3c2a (100756350), Pik3c2b (100767102).
- 1-Phosphatidyl-D-myo-inositol <=> 1-Phosphatidyl-1D-myo-inositol 3-phosphate. 1-Phosphatidyl-1D-myo-inositol 3-phosphate + H2O <=> 1-Phosphatidyl-D-myo-inositol + Orthophosphate (R03363, EC 3.1.3.64, 3.1.3.67). Catalysed by myotubularin: 100761567; phosphatidylinositol-3,4,5-trisphosphate 3-phosphatase and dual-specificity protein phosphatase PTEN: Pten (100764294).
- 1-Phosphatidyl-D-myo-inositol <=> 1-Phosphatidyl-1D-myo-inositol 4-phosphate. 1-Phosphatidyl-1D-myo-inositol 4-phosphate + H2O <=> 1-Phosphatidyl-D-myo-inositol + Orthophosphate (R11680, EC 3.1.3.-). Catalysed by phosphatidylinositol 4-phosphatase: Sacm1l (100763030); phosphatidylinositol 4-phosphatase: Inpp5f (100753756).
- 1-Phosphatidyl-1D-myo-inositol 4-phosphate <=> 1-Phosphatidyl-D-myo-inositol 4,5-bisphosphate. 1-Phosphatidyl-D-myo-inositol 4,5-bisphosphate + H2O <=> 1-Phosphatidyl-1D-myo-inositol 4-phosphate + Orthophosphate (R04404, EC 3.1.3.36). Catalysed by inositol polyphosphate 5-phosphatase INPP5B/F: Inpp5b (100751850), Ocrl (100774848); inositol polyphosphate 5-phosphatase INPP5E: Inpp5e (100759837); synaptojanin: Synj1 (100757174), Synj2 (100774472).
- 1-Phosphatidyl-1D-myo-inositol 4-phosphate <=> 1-Phosphatidyl-1D-myo-inositol 3,4-bisphosphate. ATP + 1-Phosphatidyl-1D-myo-inositol 4-phosphate <=> ADP + 1-Phosphatidyl-1D-myo-inositol 3,4-bisphosphate (R05795, EC 2.7.1.154). Catalysed by phosphatidylinositol-4-phosphate 3-kinase: Pik3c2g, Pik3c2a, Pik3c2b.
- 1-Phosphatidyl-1D-myo-inositol 3,4-bisphosphate <=> 1-Phosphatidyl-1D-myo-inositol 3-phosphate. 1-Phosphatidyl-1D-myo-inositol 3,4-bisphosphate + H2O <=> 1-Phosphatidyl-1D-myo-inositol 3-phosphate + Orthophosphate (R07299, EC 3.1.3.66). Catalysed by inositol polyphosphate-4-phosphatase: Inpp4a, Inpp4b.
- (GlcN)1 (Ino-P)1 <=> 6-(alpha-D-glucosaminyl)-1D-myo-inositol. G00144 + H2O <=> 6-(alpha-D-glucosaminyl)-1D-myo-inositol + Phosphatidate (R06623, EC 3.1.4.50). Catalysed by glycosylphosphatidylinositol phospholipase D: Gpld1 (100759513).
- (GlcN)1 (Ino(acyl)-P)1 (Man)3 (EtN)1 (P)1 <=> (GlcN)1 (Ino(acyl)-P)1 (Man)4 (EtN)1 (P)1. Dolichyl phosphate D-mannose + G00149 <=> Dolichyl phosphate + G00140 (R07129, EC 2.4.1.-). Catalysed by GPI mannosyltransferase 4: Pigz (100750622).
- (GlcN)1 (Ino(acyl)-P)1 (Man)4 (EtN)1 (P)1 <=> (GlcN)1 (Ino(acyl)-P)1 (Man)4 (EtN)2 (P)2. Phosphatidylethanolamine + G00140 <=> 1,2-Diacyl-sn-glycerol + G00141 (R05923, EC 2.7.-.-). Catalysed by GPI ethanolamine phosphate transferase 2/3 subunit F: Pigf; GPI ethanolamine phosphate transferase 3 subunit O: Pigo.
- (GlcN)1 (Ino(acyl)-P)1 (Man)4 (EtN)2 (P)2 <=> (GlcN)1 (Ino(acyl)-P)1 (Man)4 (EtN)3 (P)3. Phosphatidylethanolamine + G00141 <=> 1,2-Diacyl-sn-glycerol + G00151 (R05924, EC 2.7.-.-). Catalysed by GPI ethanolamine phosphate transferase 2/3 subunit F: Pigf; ethanolamine phosphate transferase 2 subunit G: Pigg.
- Menaquinone <=> Menaquinol. Menaquinone + H+ + NADH <=> Menaquinol + NAD+ (R02964, EC 1.6.5.2). Catalysed by NAD(P)H dehydrogenase (quinone): Nqo1 (100760905).
- 2-Polyprenyl-6-methoxyphenol <=> 2-Polyprenyl-6-methoxy-1,4-benzoquinone. 2-Polyprenyl-6-methoxyphenol + Oxygen <=> 2-Polyprenyl-6-methoxy-1,4-benzoquinone + H2O (R08773, EC 1.14.13.-). Catalysed by 4-hydroxy-3-polyprenylbenzoate 5-hydroxylase / 2-methoxy-6-polyprenylphenol 4-hydroxylase: Coq6.
- 2-Polyprenyl-6-methoxy-1,4-benzoquinone <=> 2-Polyprenyl-3-methyl-6-methoxy-1,4-benzoquinone. 2-Polyprenyl-6-methoxy-1,4-benzoquinone + S-Adenosyl-L-methionine <=> 2-Polyprenyl-3-methyl-6-methoxy-1,4-benzoquinone + S-Adenosyl-L-homocysteine (R08774). Catalysed by 2-methoxy-6-polyprenyl-1,4-benzoquinol methylase: Coq5.
- 2-Polyprenyl-3-methyl-6-methoxy-1,4-benzoquinone <=> 2-Polyprenyl-3-methyl-5-hydroxy-6-methoxy-1,4-benzoquinone. 2-Polyprenyl-3-methyl-6-methoxy-1,4-benzoquinone + Reduced acceptor + Oxygen <=> 2-Polyprenyl-3-methyl-5-hydroxy-6-methoxy-1,4-benzoquinone + Acceptor + H2O (R08775, EC 1.14.13.-). Catalysed by 3-demethoxyubiquinol 3-hydroxylase: Coq7.
- L-Homocysteine <=> L-Methionine. S-Methyl-L-methionine + L-Homocysteine <=> 2 L-Methionine (R11063, EC 2.1.1.10). Catalysed by homocysteine S-methyltransferase: Bhmt2 (100754773).
- UDP-glucose <=> D-Glucose 1-phosphate. UDP-glucose + H2O <=> UMP + D-Glucose 1-phosphate (R00287, EC 3.6.1.9). Catalysed by ectonucleotide pyrophosphatase/phosphodiesterase family member 1/3: Enpp1, Enpp3.
- Sucrose <=> D-Glucose + D-Fructose. Sucrose + H2O <=> D-Fructose + D-Glucose (R00801, EC 3.2.1.10, 3.2.1.20, 3.2.1.48). Catalysed by sucrase-isomaltase: Si; maltase-glucoamylase: Mgam, Mgam2; lysosomal alpha-glucosidase: Gaa (100755105); neutral alpha-glucosidase C: Ganc (100770033).
- D-Glucose 1-phosphate <=> alpha-D-Glucose 1,6-bisphosphate. 3-Phospho-D-glyceroyl phosphate + D-Glucose 1-phosphate <=> 3-Phospho-D-glycerate + alpha-D-Glucose 1,6-bisphosphate (R01660, EC 2.7.1.106). Catalysed by glucose-1,6-bisphosphate synthase: Pgm2l1 (100767063).
- alpha,alpha-Trehalose <=> D-Glucose. alpha,alpha-Trehalose + H2O <=> 2 D-Glucose (R00010, EC 3.2.1.28). Catalysed by alpha,alpha-trehalase: Treh (100759542).
- Cellobiose <=> D-Glucose. Cellobiose + H2O <=> 2 D-Glucose (R00306, EC 3.2.1.21). Catalysed by beta-glucosidase: 100757820.
- Cellodextrin <=> Cellobiose. Cellodextrin + (n-2) H2O <=> (n-2) D-Glucose + Cellobiose (R02887, EC 3.2.1.21). Catalysed by beta-glucosidase: 100757820.
- beta-D-Glucoside <=> D-Glucose. beta-D-Glucoside + H2O <=> D-Glucose + ROH (R03527, EC 3.2.1.21). Catalysed by beta-glucosidase: 100757820.
- UDP-glucuronate <=> D-Glucuronate. UDP-glucuronate + H2O <=> UDP + D-Glucuronate (R08615, EC 2.4.1.17). Catalysed by glucuronosyltransferase: 100750340, 100750549, 100751325, 100751639, 100751798, 100755423, 100758624, 100762380, 100762673, 100762963, 100763430, 100763538, 100772229, 103158560, 113832765, 113832766, 113832767, 113833621, 118237867, 118237869, 118238327, 118238328.
- D-Glucuronolactone <=> D-Glucarate. D-Glucuronolactone + NAD+ + 2 H2O <=> D-Glucarate + NADH + H+ (R02957, EC 1.2.1.3). Catalysed by aldehyde dehydrogenase (NAD+): 100757658, Aldh1b1, Aldh2, Aldh16a1; aldehyde dehydrogenase family 9 member A1: Aldh9a1; aldehyde dehydrogenase family 7 member A1: Aldh7a1.
- L-Arabitol <=> L-Arabinose. L-Arabitol + NAD+ <=> L-Arabinose + NADH + H+ (R01758, EC 1.1.1.21). Catalysed by aldehyde reductase: Akr1b8 (100689318), Akr1b1 (100751272), 100757262, 100758120.
- L-Arabitol <=> L-Arabinose. L-Arabitol + NADP+ <=> L-Arabinose + NADPH + H+ (R01759, EC 1.1.1.21). Catalysed by aldehyde reductase: Akr1b8, Akr1b1, 100757262, 100758120.
- (GlcNAc)3 (Man)3 (Asn)1 <=> (GlcNAc)3 (LFuc)1 (Man)3 (Asn)1. GDP-L-fucose + G00014 <=> GDP + G10770 (R09319, EC 2.4.1.68). Catalysed by glycoprotein 6-alpha-L-fucosyltransferase: Fut8.
- (Gal)1 (GlcNAc)3 (LFuc)1 (Man)3 (Asn)1 <=> (Gal)1 (GlcNAc)2 (LFuc)1 (Man)3 (Asn)1. G13057 + H2O <=> N-Acetyl-D-glucosamine + G13058 (R09323, EC 3.2.1.52). Catalysed by hexosaminidase: Hexd (100773287).
- Indole-3-acetaldehyde <=> Indole-3-acetate. Indole-3-acetaldehyde + NAD+ + H2O <=> Indole-3-acetate + NADH + H+ (R02678, EC 1.2.1.3). Catalysed by aldehyde dehydrogenase (NAD+): 100757658, Aldh1b1, Aldh2, Aldh16a1; aldehyde dehydrogenase family 9 member A1: Aldh9a1; aldehyde dehydrogenase family 7 member A1: Aldh7a1.
- L-Tryptophan <=> Indolepyruvate. L-Tryptophan + H2O + Oxygen <=> Indolepyruvate + Ammonia + Hydrogen peroxide (R00677, EC 1.4.3.2). Catalysed by L-amino-acid oxidase: 100753207, Il4i1, 118237661.
- 3,4-Dihydroxyphenylacetaldehyde <=> 3,4-Dihydroxyphenylacetate. 3,4-Dihydroxyphenylacetaldehyde + NAD+ + H2O <=> 3,4-Dihydroxyphenylacetate + NADH + H+ (R03300, EC 1.2.1.5). Catalysed by aldehyde dehydrogenase (NAD(P)+): 100755596, 100757371, Aldh3b2.
- 3,4-Dihydroxyphenylacetaldehyde <=> 3,4-Dihydroxyphenylacetate. 3,4-Dihydroxyphenylacetaldehyde + NADP+ + H2O <=> 3,4-Dihydroxyphenylacetate + NADPH + H+ (R03302, EC 1.2.1.5). Catalysed by aldehyde dehydrogenase (NAD(P)+): 100755596, 100757371, Aldh3b2.
- L-Formylkynurenine <=> Formylanthranilate. L-Formylkynurenine + H2O <=> Formylanthranilate + L-Alanine (R03936, EC 3.7.1.3). Catalysed by kynureninase: 100771448.
- Formylanthranilate <=> Anthranilate. Formylanthranilate + H2O <=> Formate + Anthranilate (R00988, EC 3.5.1.9). Catalysed by arylformamidase: Afmid.
- Anthranilate <=> L-Kynurenine. L-Kynurenine + H2O <=> Anthranilate + L-Alanine (R00987, EC 3.7.1.3). Catalysed by kynureninase: 100771448.
- L-Kynurenine <=> 4-(2-Aminophenyl)-2,4-dioxobutanoate. L-Kynurenine + 2-Oxoglutarate <=> 4-(2-Aminophenyl)-2,4-dioxobutanoate + L-Glutamate (R01956, EC 2.6.1.7). Catalysed by kynurenine---oxoglutarate transaminase / cysteine-S-conjugate beta-lyase / glutamine---phenylpyruvate transaminase: Kyat1, Kyat3; kynurenine/2-aminoadipate aminotransferase: 100771752.
- 3-Hydroxyanthranilate <=> Cinnavalininate. 2 3-Hydroxyanthranilate + 4 Oxygen <=> Cinnavalininate + 2 Superoxide + 2 Hydrogen peroxide + 2 H+ (R02670, EC 1.11.1.6). Catalysed by catalase: Cat.
- Nicotinate D-ribonucleotide <=> Nicotinate. Nicotinate D-ribonucleotide + Diphosphate + ADP + Orthophosphate <=> Nicotinate + 5-Phospho-alpha-D-ribose 1-diphosphate + ATP + H2O + H+ (R01724, EC 6.3.4.21). Catalysed by nicotinate phosphoribosyltransferase: Naprt (100756372).
- Nicotinamide <=> 1-Methylnicotinamide. S-Adenosyl-L-methionine + Nicotinamide + H+ <=> S-Adenosyl-L-homocysteine + 1-Methylnicotinamide (R01269, EC 2.1.1.1). Catalysed by nicotinamide N-methyltransferase: Nnmt (100767696).
- 1-Methylnicotinamide <=> N1-Methyl-4-pyridone-5-carboxamide. 1-Methylnicotinamide + Oxygen + H2O <=> N1-Methyl-4-pyridone-5-carboxamide + Hydrogen peroxide + H+ (R04085, EC 1.2.3.1). Catalysed by aldehyde oxidase: 100759157, 100760212, 100760504, 100765484, 113830655.
- 1-Methylnicotinamide <=> N1-Methyl-2-pyridone-5-carboxamide. 1-Methylnicotinamide + Oxygen + H2O <=> N1-Methyl-2-pyridone-5-carboxamide + Hydrogen peroxide + H+ (R08408, EC 1.2.3.1). Catalysed by aldehyde oxidase: 100759157, 100760212, 100760504, 100765484, 113830655.
- Nicotinate D-ribonucleotide <=> Deamino-NAD+. Deamino-NAD+ + H2O <=> AMP + Nicotinate D-ribonucleotide (R03004, EC 3.6.1.22, 3.6.1.9). Catalysed by ectonucleotide pyrophosphatase/phosphodiesterase family member 1/3: Enpp1, Enpp3; NAD+ diphosphatase: Nudt12 (100751938), Nudt13 (100761096).
- Nicotinate D-ribonucleotide <=> Nicotinate D-ribonucleoside. Nicotinate D-ribonucleotide + H2O <=> Nicotinate D-ribonucleoside + Orthophosphate (R03346, EC 3.1.3.5). Catalysed by 5'-nucleotidase: 100753248, Nt5c1b, Nt5c2, Nt5m, Nt5c1a; 5'-nucleotidase: Nt5e.
- Nicotinate D-ribonucleoside <=> Nicotinate. Nicotinate D-ribonucleoside + Orthophosphate <=> Nicotinate + alpha-D-Ribose 1-phosphate + H+ (R02295, EC 2.4.2.1). Catalysed by purine-nucleoside phosphorylase: Pnp.
- Nicotinate D-ribonucleotide <=> Nicotinate D-ribonucleoside. Nicotinate D-ribonucleotide + ADP <=> Nicotinate D-ribonucleoside + ATP (R03347, EC 2.7.1.173). Catalysed by nicotinamide/nicotinate riboside kinase: 100751894, Nmrk2 (100773335).
- NAD+ <=> Nicotinamide. NAD+ + H2O <=> Nicotinamide + ADP-ribose (R00102, EC 3.2.2.5, 3.2.2.6). Catalysed by ADP-ribosyl cyclase 1: Cd38 (100773187); ADP-ribosyl cyclase 2: Bst1 (100773468); ADP-ribosyltransferase 2 / NAD+ glycohydrolase: 100750708, 100751294, 100771938, 100772218, 100772803; NAD(+) hydrolase SARM1: Sarm1 (100758125).
- NAD+ <=> NADP+. ATP + NAD+ <=> ADP + NADP+ (R00104, EC 2.7.1.23). Catalysed by NAD+ kinase: Nadk (100755696), Nadk2 (100773611).
- NAD+ <=> Nicotinamide. NAD+ + Histone N6-acetyl-L-lysine + H2O <=> Nicotinamide + Histone-L-lysine + O-Acetyl-ADP-ribose + H+ (R10633, EC 2.3.1.286). Catalysed by NAD-dependent protein deacetylase sirtuin 1: Sirt1 (100763298); NAD-dependent protein deacetylase sirtuin 2: Sirt2 (100768923); NAD-dependent protein deacetylase sirtuin 3: Sirt3 (100762304); NAD-dependent protein deacetylase/lipoamidase sirtuin 4: Sirt4 (100756695); NAD-dependent protein deacetylase sirtuin 5: Sirt5 (100767069); NAD-dependent protein deacetylase sirtuin 6: Sirt6 (100760117); NAD-dependent protein deacetylase sirtuin 7: Sirt7 (100757186).
- NAD+ <=> Nicotinamide. NAD+ + Protein N6-acetyl-L-lysine + H2O <=> Nicotinamide + Protein lysine + O-Acetyl-ADP-ribose + H+ (R10634, EC 2.3.1.286). Catalysed by NAD-dependent protein deacetylase sirtuin 1: Sirt1; NAD-dependent protein deacetylase sirtuin 2: Sirt2; NAD-dependent protein deacetylase sirtuin 3: Sirt3; NAD-dependent protein deacetylase/lipoamidase sirtuin 4: Sirt4; NAD-dependent protein deacetylase sirtuin 5: Sirt5; NAD-dependent protein deacetylase sirtuin 6: Sirt6; NAD-dependent protein deacetylase sirtuin 7: Sirt7.
- NAD+ <=> NADP+. NADPH + NAD+ + H+ <=> NADP+ + NADH + H+ (R13176, EC 7.1.1.1). Catalysed by proton-translocating NAD(P)+ transhydrogenase: Nnt (100764271).
- dGDP <=> dGTP. dGTP + Pyruvate <=> dGDP + Phosphoenolpyruvate (R01858, EC 2.7.1.40). Catalysed by pyruvate kinase: Pkm, 100774420; pyruvate kinase isozymes R/L: Pklr.
- dGDP <=> dGMP. ATP + dGMP <=> ADP + dGDP (R02090, EC 2.7.4.8). Catalysed by guanylate kinase: Guk1.
- dCDP <=> dCMP. ATP + dCMP <=> ADP + dCDP (R01665, EC 2.7.4.14). Catalysed by UMP-CMP kinase: Cmpk1; UMP-CMP kinase 2, mitochondrial: Cmpk2.
- dCDP <=> dCMP. dCDP + H2O <=> dCMP + Orthophosphate (R01667, EC 3.6.1.12). Catalysed by dCTP diphosphatase: Dctpp1.
- Links Enzyme N6-(lipoyl)lysine + 4-Methyl-2-oxopentanoate and [Dihydrolipoyllysine-residue (2-methylpropanoyl)transferase] S-(3-methylbutanoyl)dihydrolipoyllysine. 4-Methyl-2-oxopentanoate + Enzyme N6-(lipoyl)lysine <=> [Dihydrolipoyllysine-residue (2-methylpropanoyl)transferase] S-(3-methylbutanoyl)dihydrolipoyllysine + CO2 (R01702, EC 1.2.4.4). Catalysed by 2-oxoisovalerate dehydrogenase E1 component subunit alpha: Bckdha; 2-oxoisovalerate dehydrogenase E1 component subunit beta: Bckdhb.
- L-Arginine <=> N(omega)-Hydroxyarginine. L-Arginine + Oxygen + NADPH + H+ <=> N(omega)-Hydroxyarginine + NADP+ + H2O (R00558, EC 1.14.13.39). Catalysed by nitric-oxide synthase, brain: Nos1 (100758127); nitric-oxide synthase, inducible: Nos2 (100760062); nitric-oxide synthase, endothelial: Nos3 (100769961).
- N(omega)-Hydroxyarginine <=> Nitric oxide. NADPH + 2 N(omega)-Hydroxyarginine + 2 Oxygen + H+ <=> NADP+ + 2 Nitric oxide + 2 L-Citrulline + 2 H2O (R00111, EC 1.14.13.39). Catalysed by nitric-oxide synthase, brain: Nos1; nitric-oxide synthase, inducible: Nos2; nitric-oxide synthase, endothelial: Nos3.
- 4-Guanidinobutanoate <=> 4-Aminobutanoate. L-Arginine + 4-Aminobutanoate <=> L-Ornithine + 4-Guanidinobutanoate (R01989, EC 2.1.4.1). Catalysed by glycine amidinotransferase: Gatm.
- 4-Aminobutanoate <=> Homocarnosine. ATP + L-Histidine + 4-Aminobutanoate <=> ADP + Orthophosphate + Homocarnosine (R01991, EC 6.3.2.11). Catalysed by carnosine synthase: Carns1.
- 4-Aminobutanoate <=> Homocarnosine. Homocarnosine + H2O <=> 4-Aminobutanoate + L-Histidine (R01992, EC 3.4.13.18, 3.4.13.20). Catalysed by beta-Ala-His dipeptidase: Cndp1; cytosolic nonspecific dipeptidase: Cndp2.
- 4-Guanidinobutanoate <=> 4-Aminobutanoate. 4-Guanidinobutanoate + H2O <=> 4-Aminobutanoate + Urea (R01990, EC 3.5.3.7). Catalysed by taurocyamine/4-guanidinobutanoate/3-guanidinopropanoate hydrolase: Agmat (100752066).
- D-Arginine <=> 5-Guanidino-2-oxopentanoate. D-Arginine + H2O + Oxygen <=> 5-Guanidino-2-oxopentanoate + Ammonia + Hydrogen peroxide (R02923, EC 1.4.3.3). Catalysed by D-amino-acid oxidase: Dao.
- L-Citrulline <=> L-Arginine. 2 L-Arginine + 4 Oxygen + 3 NADPH + 3 H+ <=> 2 Nitric oxide + 2 L-Citrulline + 3 NADP+ + 4 H2O (R00557, EC 1.14.13.39). Catalysed by nitric-oxide synthase, brain: Nos1; nitric-oxide synthase, inducible: Nos2; nitric-oxide synthase, endothelial: Nos3.
- Pyridoxal phosphate <=> Pyridoxamine phosphate. Pyridoxamine phosphate + H2O + Oxygen <=> Pyridoxal phosphate + Ammonia + Hydrogen peroxide (R00277, EC 1.4.3.5). Catalysed by pyridoxamine 5'-phosphate oxidase: Pnpo.
- Pyridoxamine phosphate <=> Pyridoxamine. ATP + Pyridoxamine <=> ADP + Pyridoxamine phosphate (R02493, EC 2.7.1.35). Catalysed by pyridoxine kinase: 100751202, Pdxk.
- Pyridoxamine phosphate <=> Pyridoxamine. Pyridoxamine + Orthophosphate <=> Pyridoxamine phosphate + H2O (R02494, EC 3.1.3.74). Catalysed by pyridoxal phosphatase: Pdxp; pyridoxal phosphate phosphatase PHOSPHO2: Phospho2.
- D-Gluconic acid <=> D-Glucono-1,5-lactone. D-Glucono-1,5-lactone + H2O <=> D-Gluconic acid (R01519, EC 3.1.1.17). Catalysed by gluconolactonase: Rgn.
- D-Gluconic acid <=> 6-Phospho-D-gluconate. ATP + D-Gluconic acid <=> ADP + 6-Phospho-D-gluconate (R01737, EC 2.7.1.12). Catalysed by gluconokinase: 103158792.
- Tryptamine <=> Indole-3-acetaldehyde. Tryptamine + H2O + Oxygen <=> Indole-3-acetaldehyde + Ammonia + Hydrogen peroxide (R02173, EC 1.4.3.22, 1.4.3.4). Catalysed by monoamine oxidase: Maob, 100760815; diamine oxidase: 100763954, 100771382.
- Tryptamine <=> N-Methyltryptamine. S-Adenosyl-L-methionine + Tryptamine <=> S-Adenosyl-L-homocysteine + N-Methyltryptamine (R02174, EC 2.1.1.49). Catalysed by methyltransferase: Inmt (100773805).
- Pregnenolone <=> 3beta-Hydroxypregn-5-en-20-one sulfate. Pregnenolone + Sulfate <=> 3beta-Hydroxypregn-5-en-20-one sulfate + H2O (R08942, EC 3.1.6.2). Catalysed by steryl-sulfatase: 113838854.
- Pregnenolone <=> 3beta-Hydroxypregn-5-en-20-one sulfate. Pregnenolone + 3'-Phosphoadenylyl sulfate <=> 3beta-Hydroxypregn-5-en-20-one sulfate + Adenosine 3',5'-bisphosphate (R08978, EC 2.8.2.2). Catalysed by alcohol sulfotransferase: Sult2b1.
- 17alpha-Hydroxyprogesterone <=> Androstenedione. 17alpha-Hydroxyprogesterone + [Reduced NADPH---hemoprotein reductase] + Oxygen <=> Androstenedione + Acetate + [Oxidized NADPH---hemoprotein reductase] + H2O (R08518, EC 1.14.14.32). Catalysed by steroid 17alpha-monooxygenase / 17alpha-hydroxyprogesterone deacetylase: 100758683.
- Androstenedione <=> 11beta-Hydroxyandrost-4-ene-3,17-dione. 2 Reduced adrenal ferredoxin + Androstenedione + Oxygen + 2 H+ <=> 11beta-Hydroxyandrost-4-ene-3,17-dione + 2 Oxidized adrenal ferredoxin + H2O (R02725, EC 1.14.15.4). Catalysed by steroid 11beta-monooxygenase: 100771648, 107977023.
- 11beta-Hydroxyandrost-4-ene-3,17-dione <=> Adrenosterone. 11beta-Hydroxyandrost-4-ene-3,17-dione + NADP+ <=> Adrenosterone + NADPH + H+ (R04758, EC 1.1.1.146). Catalysed by corticosteroid 11-beta-dehydrogenase isozyme 1: Hsd11b1.
- Androstenedione <=> 5alpha-Androstane-3,17-dione. 5alpha-Androstane-3,17-dione + NADP+ <=> Androstenedione + NADPH + H+ (R10242, EC 1.3.1.22). Catalysed by 3-oxo-5-alpha-steroid 4-dehydrogenase 1: Srd5a1; 3-oxo-5-alpha-steroid 4-dehydrogenase 2: Srd5a2; 3-oxo-5-alpha-steroid 4-dehydrogenase 3 / polyprenol reductase: Srd5a3.
- 5alpha-Androstane-3,17-dione <=> Dihydrotestosterone. 5alpha-Androstane-3,17-dione + NADPH + H+ <=> Dihydrotestosterone + NADP+ (R13220, EC 1.1.1.51, 1.1.1.64). Catalysed by aldo-keto reductase family 1 member C3: 100768090, 100768376; testosterone 17beta-dehydrogenase (NADP+): Hsd17b3.
- 5alpha-Androstane-3,17-dione <=> Dihydrotestosterone. 5alpha-Androstane-3,17-dione + NADH + H+ <=> Dihydrotestosterone + NAD+ (R13221, EC 1.1.1.51). Catalysed by aldo-keto reductase family 1 member C3: 100768090, 100768376.
- Androsterone <=> 5alpha-Androstane-3,17-dione. Androsterone + NAD+ <=> 5alpha-Androstane-3,17-dione + NADH + H+ (R02476, EC 1.1.1.239, 1.1.1.-). Catalysed by 17beta-estradiol 17-dehydrogenase / all-trans-retinol dehydrogenase (NAD+) / 3alpha(17beta)-hydroxysteroid dehydrogenase (NAD+): 100762147; 11-cis-retinol dehydrogenase / 3alpha-hydroxysteroid dehydrogenase: Rdh5; retinol dehydrogenase / 3alpha-hydroxysteroid dehydrogenase: Dhrs9.
- Androsterone <=> Androsterone glucuronide. Androsterone + UDP-glucuronate <=> Androsterone glucuronide + UDP (R02478, EC 2.4.1.17). Catalysed by glucuronosyltransferase: 100750340, 100750549, 100751325, 100751639, 100751798, 100755423, 100758624, 100762380, 100762673, 100762963, 100763430, 100763538, 100772229, 103158560, 113832765, 113832766, 113832767, 113833621, 118237867, 118237869, 118238327, 118238328.
- Progesterone <=> 20alpha-Hydroxy-4-pregnen-3-one. 20alpha-Hydroxy-4-pregnen-3-one + NAD+ <=> Progesterone + NADH + H+ (R02207, EC 1.1.1.149). Catalysed by 20alpha/3alpha-hydroxysteroid dehydrogenase / dihydrodiol dehydrogenase: 100770100, 100770388; 20alpha-hydroxysteroid dehydrogenase: 100768666.
- Progesterone <=> 20alpha-Hydroxy-4-pregnen-3-one. 20alpha-Hydroxy-4-pregnen-3-one + NADP+ <=> Progesterone + NADPH + H+ (R02209, EC 1.1.1.149). Catalysed by 20alpha/3alpha-hydroxysteroid dehydrogenase / dihydrodiol dehydrogenase: 100770100, 100770388; 20alpha-hydroxysteroid dehydrogenase: 100768666.
- Progesterone <=> 5beta-Pregnane-3,20-dione. 5beta-Pregnane-3,20-dione + Acceptor <=> Progesterone + Reduced acceptor (R02215, EC 1.3.99.6). Catalysed by 3-oxo-5-beta-steroid 4-dehydrogenase: Akr1d1.
- Progesterone <=> 11beta-Hydroxyprogesterone. Progesterone + 2 Reduced ferredoxin + Oxygen + 2 H+ <=> 11beta-Hydroxyprogesterone + 2 Oxidized ferredoxin + H2O (R02218, EC 1.14.15.4). Catalysed by steroid 11beta-monooxygenase: 100771648, 107977023.
- 11beta-Hydroxyprogesterone <=> Corticosterone. 11beta-Hydroxyprogesterone + [Reduced NADPH---hemoprotein reductase] + Oxygen <=> Corticosterone + [Oxidized NADPH---hemoprotein reductase] + H2O (R03849, EC 1.14.14.16). Catalysed by steroid 21-monooxygenase: 100767691.
- Progesterone <=> 5beta-Pregnane-3,20-dione. Progesterone + NADPH + H+ <=> 5beta-Pregnane-3,20-dione + NADP+ (R02219, EC 1.3.1.3). Catalysed by 3-oxo-5-beta-steroid 4-dehydrogenase: Akr1d1.
- Dehydroepiandrosterone <=> Dehydroepiandrosterone sulfate. Dehydroepiandrosterone sulfate + H2O <=> Dehydroepiandrosterone + Sulfate (R03404, EC 3.1.6.2). Catalysed by steryl-sulfatase: 113838854.
- Dehydroepiandrosterone <=> Dehydroepiandrosterone sulfate. 3'-Phosphoadenylyl sulfate + Dehydroepiandrosterone <=> Adenosine 3',5'-bisphosphate + Dehydroepiandrosterone sulfate (R03405, EC 2.8.2.2). Catalysed by alcohol sulfotransferase: Sult2b1.
- Estrone <=> Estradiol-17beta. Estradiol-17beta + NAD+ <=> Estrone + NADH + H+ (R02352, EC 1.1.1.51, 1.1.1.62). Catalysed by 17beta-estradiol 17-dehydrogenase: Hsd17b1 (100750866); aldo-keto reductase family 1 member C3: 100768090, 100768376; 17beta-estradiol 17-dehydrogenase / very-long-chain 3-oxoacyl-CoA reductase: Hsd17b12 (100751291); 17beta-estradiol 17-dehydrogenase / 3alpha(17beta)-hydroxysteroid dehydrogenase (NAD+): Hsd17b2; 17beta-estradiol 17-dehydrogenase / all-trans-retinol dehydrogenase (NAD+) / 3alpha(17beta)-hydroxysteroid dehydrogenase (NAD+): 100762147; 17beta-estradiol 17-dehydrogenase / 3alpha(17beta)-hydroxysteroid dehydrogenase (NAD+) / 3-oxoacyl-[acyl-carrier protein] reductase alpha subunit: Hsd17b8; 17beta-estradiol 17-dehydrogenase / 3beta-hydroxysteroid 3-dehydrogenase: Hsd17b7.
- Estradiol-17beta <=> 19-Oxotestosterone. 19-Oxotestosterone + Oxygen + [Reduced NADPH---hemoprotein reductase] <=> Estradiol-17beta + Formate + [Oxidized NADPH---hemoprotein reductase] + H2O (R03087, EC 1.14.14.14). Catalysed by aromatase: 100769024.
- 19-Oxotestosterone <=> 19-Hydroxytestosterone. 19-Hydroxytestosterone + [Reduced NADPH---hemoprotein reductase] + Oxygen <=> 19-Oxotestosterone + [Oxidized NADPH---hemoprotein reductase] + 2 H2O (R04761, EC 1.14.14.14). Catalysed by aromatase: 100769024.
- 19-Hydroxytestosterone <=> Testosterone. Testosterone + [Reduced NADPH---hemoprotein reductase] + Oxygen <=> 19-Hydroxytestosterone + [Oxidized NADPH---hemoprotein reductase] + H2O (R02501, EC 1.14.14.14). Catalysed by aromatase: 100769024.
- Testosterone <=> Androstenediol. Testosterone + H+ + NADH <=> Androstenediol + NAD+ (R02499, EC 1.1.1.145, 5.3.3.1). Catalysed by 3beta-hydroxy-Delta5-steroid dehydrogenase / steroid Delta-isomerase: 100770922, 113830678, 113833179, 113833198.
- Androstenediol <=> Dehydroepiandrosterone. Androstenediol + NAD+ <=> Dehydroepiandrosterone + NADH + H+ (R03406, EC 1.1.1.51). Catalysed by aldo-keto reductase family 1 member C3: 100768090, 100768376.
- Androstenediol <=> Dehydroepiandrosterone. Androstenediol + NADP+ <=> Dehydroepiandrosterone + NADPH + H+ (R03407, EC 1.1.1.51). Catalysed by aldo-keto reductase family 1 member C3: 100768090, 100768376.
- Estradiol-17beta <=> Estriol. Estradiol-17beta + H+ + Oxygen + NADPH <=> Estriol + NADP+ + H2O (R03089, EC 1.14.14.1). Catalysed by cytochrome P450 family 1 subfamily A1: 100751269.
